Arginine and proline metabolism in Bacteroides thetaiotaomicron CL09T03C10
Subsystem of AGORA2 Bacteroides thetaiotaomicron CL09T03C10, a genome-scale metabolic model of Bacteroides thetaiotaomicron CL09T03C10, version 2.01. It holds 16 reactions and 16 genes.

reaction | equation | compartment | EC | gene rule | PMID
5-deoxyadenosine nuclosidase | 5-Deoxyadenosine + H2O -> 5-deoxyribose + Adenine | cytosol | - | - | -
N-acetylornithine carbamoyltransferase | N(2)-acetyl-L-ornithine + Carbamoyl phosphate -> N-Acetyl-L-citrulline + phosphate | cytosol | 2.1.3.9 | HMPREF1057_RS07805 | -
acetylornithine transaminase | N(2)-acetyl-L-ornithine + 2-Oxoglutarate <-> 2-acetamido-5-oxopentanoate + L-glutamate | cytosol | 2.6.1.11 | 997888.3.3257_7.peg | -
glutamate 5-kinase | ATP + L-glutamate -> ADP + L-Glutamate 5-phosphate | cytosol | 2.7.2.11 | 997888.3.3292.peg | -
Glutamate-5-semialdehyde dehydrogenase, reversible | L-Glutamate 5-phosphate + H+ + NADPH <-> L-Glutamate 5-semialdehyde + NADP+ + phosphate | cytosol | 1.2.1.41 | 997888.3.3293.peg | -
ornithine transacetylase | N(2)-acetyl-L-ornithine + L-glutamate <-> N-acetyl-L-glutamate(2-) + Ornithine | cytosol | 2.3.1.35 | 997888.3.3487_17.peg | -
acetylglutamate kinase | N-acetyl-L-glutamate(2-) + ATP -> N-acetyl-L-gamma-glutamyl phosphate(3-) + ADP | cytosol | 2.7.2.8 | HMPREF1057_RS09055 | -
arginine decarboxylase | L-arginine + H+ -> agmatinium(2+) + CO2 | cytosol | 4.1.1.19 | HMPREF1057_RS09060 | -
Agmantine deiminase | agmatinium(2+) + H2O -> N-Carbamoylputrescine + Ammonium | cytosol | 3.5.3.12 | HMPREF1057_RS14875 | -
L-Erythro-4-Hydroxyglutamate:2-Oxoglutarate Aminotransferase | 2-Oxoglutarate + erythro-4-hydroxy-L-glutamate(1-) -> 4-hydroxy-2-oxoglutarate(2-) + L-glutamate | cytosol | 2.6.1.1 | HMPREF1057_RS00675 or HMPREF1057_RS03480 or HMPREF1057_RS15965 or HMPREF1057_RS06570 | -
2-dehydro-3-deoxy-phosphogluconate aldolase | 4-hydroxy-2-oxoglutarate(2-) <-> glyoxylate + Pyruvate | cytosol | 4.1.2.14 | HMPREF1057_RS11900 and HMPREF1057_RS11900 | -
methylthioadenosine nucleosidase | 5-Methylthioadenosine + H2O -> 5-Methylthio-D-ribose + Adenine | cytosol | 3.2.2.16 | HMPREF1057_RS04495 and HMPREF1057_RS04495 | -
L-ProlineNADP+ 5-oxidoreductase | NADP+ + L-proline <-> 1-Pyrroline-5-carboxylate + 2 H+ + NADPH | cytosol | 1.5.1.2 | HMPREF1057_RS07625 | -
L-ProlineNAD+ 5-Oxidoreductase | NAD+ + L-proline -> 1-Pyrroline-5-carboxylate + 2 H+ + NADH | cytosol | 1.5.1.2, 1.5.99.8 | HMPREF1057_RS07625 | -
Spermidine acetyltransferase | Acetyl-CoA + Spermidine -> N(1)-acetylspermidinium(2+) + CoA + H+ | cytosol | 2.3.1.57 | HMPREF1057_RS15975 | -
Spermidine acetyltransferase (N8) | Acetyl-CoA + Spermidine -> CoA + H+ + N(8)-acetylspermidinium(2+) | cytosol | 2.3.1.57, 2.6.1.29 | HMPREF1057_RS15975 | -